Tyrosine metabolism in Staphylococcus aureus M0999
Subsystem of AGORA2 Staphylococcus aureus M0999, a genome-scale metabolic model of Staphylococcus aureus M0999, version 2.01. It holds 3 reactions and 4 genes.

1. prephenate dehydrogenase, EC 1.3.1.12
   NAD+ + Prephenate -> 3-(4-hydroxyphenyl)pyruvate + CO2 + NADH  (cytosol)
   Genes: 1158706.3.1277_15.peg

2. Tyrosine Transaminase, EC 2.6.1.1, 2.6.1.5, 2.6.1.57, 2.6.1.9
   2-Oxoglutarate + L-tyrosine <-> 3-(4-hydroxyphenyl)pyruvate + L-glutamate  (cytosol)
   Genes: 1158706.3.1867_21.peg or 1158706.3.664_17.peg

3. PrephenateNADP+ oxidoreductase(decarboxylating), EC 1.3.1.13
   NADP+ + Prephenate -> 3-(4-hydroxyphenyl)pyruvate + CO2 + NADPH  (cytosol)
   Genes: U3Y_RS10415